Cardiolipin Biosynthesis CL(a-13:0/i-12:0/i-12:0/i-22:0) (SMP0045380, PW046286)

Organism: Homo sapiens
Category: Metabolite Pathway / Disease

Description
Cardiolipin (CL) is an important component of the inner mitochondrial membrane where it constitutes about 20% of the total lipid composition. It is essential for the optimal function of numerous enzymes that are involved in mitochondrial energy metabolism. (Wikipedia) Cardiolipin biosynthesis occurs mainly in the mitochondria, but there also exists an alternative synthesis route for CDP-diacylglycerol that takes place in the endoplasmic reticulum. This second route may supplement this pathway. All membrane-localized enzymes are coloured dark green in the image. First, dihydroxyacetone phosphate (or glycerone phosphate) from glycolysis is used by the cytosolic enzyme glycerol-3-phosphate dehydrogenase [NAD(+)] to synthesize sn-glycerol 3-phosphate. Second, the mitochondrial outer membrane enzyme glycerol-3-phosphate acyltransferase esterifies an acyl-group to the sn-1 position of sn-glycerol 3-phosphate to form 1-acyl-sn-glycerol 3-phosphate (lysophosphatidic acid or LPA). Third, the enzyme 1-acyl-sn-glycerol-3-phosphate acyltransferase converts LPA into phosphatidic acid (PA or 1,2-diacyl-sn-glycerol 3-phosphate) by esterifying an acyl-group to the sn-2 position of the glycerol backbone. PA is then transferred to the inner mitochondrial membrane to continue cardiolipin synthesis. Fourth, magnesium-dependent phosphatidate cytidylyltransferase catalyzes the conversion of PA into CDP-diacylglycerol. Fifth, CDP-diacylglycerol--glycerol-3-phosphate 3-phosphatidyltransferase synthesizes phosphatidylglycerophosphate (PGP). Sixth, phosphatidylglycerophosphatase and protein-tyrosine phosphatase dephosphorylates PGP to form phosphatidylglycerol (PG). Last, cardiolipin synthase catalyzes the synthesis of cardiolipin by transferring a phosphatidyl group from a second CDP-diacylglycerol to PG. It requires a divalent metal cation cofactor. Newly synthesized cardiolipins undergo remodeling, a process carried out by the enzyme tafazzin. A mutated tafazzin gene disrupts this post-synthetic remodeling and causes Barth syndrome (BTHS), an X-linked human disease (PMID: 16973164). BTHS patients seem to lack acyl specificity and consequently, many potential cardiolipin species can exist (PMID: 16226238).

Proteins
Phosphatidate cytidylyltransferase 2 (CDS2, O95674); Cardiolipin synthase (CRLS1, Q9UJA2); CDP-diacylglycerol--glycerol-3-phosphate 3-phosphatidyltransferase, mitochondrial (PGS1, Q32NB8); Glycerol-3-phosphate acyltransferase 1, mitochondrial (GPAM, Q9HCL2); Glycerol-3-phosphate dehydrogenase [NAD(+)], cytoplasmic (GPD1, P21695); Phosphatidylglycerophosphatase and protein-tyrosine phosphatase 1 (PTPMT1, Q8WUK0); 1-acyl-sn-glycerol-3-phosphate acyltransferase epsilon (AGPAT5, Q9NUQ2)

Metabolites
Anteisotridecanoyl-CoA; CDP-DG(a-13:0/i-12:0); CDP-DG(i-12:0/i-22:0); CL(a-13:0/i-12:0/i-12:0/i-22:0); Coenzyme A; Cytidine monophosphate; Cytidine triphosphate; Dihydroxyacetone phosphate; Glycerol 3-phosphate; Hydrogen Ion; Isododecanoyl-CoA; LPA(a-13:0/0:0); NAD; NADH; PA(a-13:0/i-12:0); PG(a-13:0/i-12:0); PGP(a-13:0/i-12:0); Phosphate; Pyrophosphate; Water

Steps
1. NADH + Dihydroxyacetone phosphate + Hydrogen Ion => NAD + Glycerol 3-phosphate; enzyme: Glycerol-3-phosphate dehydrogenase [NAD(+)], cytoplasmic (GPD1)
2. Anteisotridecanoyl-CoA + Glycerol 3-phosphate => Coenzyme A + LPA(a-13:0/0:0); enzyme: Glycerol-3-phosphate acyltransferase 1, mitochondrial (GPAM)
3. Isododecanoyl-CoA + LPA(a-13:0/0:0) => Coenzyme A + PA(a-13:0/i-12:0); enzyme: 1-acyl-sn-glycerol-3-phosphate acyltransferase epsilon (AGPAT5)
4. PA(a-13:0/i-12:0) + Cytidine triphosphate => CDP-DG(a-13:0/i-12:0) + Pyrophosphate; enzyme: Phosphatidate cytidylyltransferase 2 (CDS2); EC 2.7.7.41
5. CDP-DG(a-13:0/i-12:0) + Glycerol 3-phosphate => Cytidine monophosphate + PGP(a-13:0/i-12:0); enzyme: CDP-diacylglycerol--glycerol-3-phosphate 3-phosphatidyltransferase, mitochondrial (PGS1); EC 2.7.8.5
6. Water + PGP(a-13:0/i-12:0) => PG(a-13:0/i-12:0) + Phosphate; enzyme: Phosphatidylglycerophosphatase and protein-tyrosine phosphatase 1 (PTPMT1)
7. CDP-DG(i-12:0/i-22:0) + PG(a-13:0/i-12:0) => Cytidine monophosphate + CL(a-13:0/i-12:0/i-12:0/i-22:0); enzyme: Cardiolipin synthase (CRLS1)

Linked pathways
Glycolysis via Dihydroxyacetone phosphate

References
PMID 16678169, PMID 21173190, PMID 22409430, PMID 18238778, PMID 16460752, PMID 24549054, PMID 7772607, PMID 14702039, PMID 17974005